KBase model GCF_000179035.2: Valine, leucine and isoleucine degradation
Organism: Mycoplasma suis str. Illinois
7 reactions.
The model file names no subsystems; reactions are grouped by the subsystem or pathway that their identifiers have in BiGG, VMH, KEGG or MetaCyc, so a group may be only a fragment of its pathway.

reaction | equation | compartment | EC | gene rule | PMID
acetyl-CoA:propanoyl-CoA 2-C-acetyltransferase | Acetyl-CoA + Propionyl-CoA -> CoA + 2-Methylacetoacetyl-CoA | cytosol | 2.3.1.16, 2.3.1.9 | - | -
(2S,3S)-3-hydroxy-2-methylbutanoyl-CoA:NAD+ oxidoreductase | NADH + H+ + 2-Methylacetoacetyl-CoA -> NAD + 2-methyl-3-hydroxy-butyryl-CoA | cytosol | 1.1.1.178, 1.1.1.35 | - | -
(2S,3S)-3-Hydroxy-2-methylbutanoyl-CoA hydro-liase | 2-methyl-3-hydroxy-butyryl-CoA -> H2O + Tiglyl-CoA | cytosol | 4.2.1.17 | - | -
L-leucine:NAD+ oxidoreductase(deaminating) | NADH + NH3 + H+ + 4MOP -> H2O + NAD + L-Leucine | cytosol | 1.4.1.9 | - | -
L-Valine:NAD+ oxidoreductase(deaminating) | NADH + NH3 + H+ + 3-Methyl-2-oxobutanoate -> H2O + NAD + L-Valine | cytosol | 1.4.1.-, 1.4.1.23, 1.4.1.9 | - | -
(S)-3-Hydroxy-3-methylglutaryl-CoA hydro-lyase (trans-3-methylglutaconyl-CoA-forming) | HMG-CoA -> H2O + 3-Methylglutaconyl-CoA | cytosol | 4.2.1.18 | - | -
3-Methylcrotonoyl-CoA:carbon-dioxide ligase (ADP-forming) | ADP + Phosphate + H+ + 3-Methylglutaconyl-CoA -> ATP + H2CO3 + Dimethylacryloyl-CoA | cytosol | 6.4.1.4 | - | -